Transport in an organism or community that the file does not name
Subsystem of SRR9275439.asm1 (Gibbons-Lab/2021_microbiome_course_data), a genome-scale metabolic model of an organism or community that the file does not name. It holds 138 reactions and 95 genes.
The model file names no subsystems; reactions are grouped by the subsystem or pathway that their identifiers have in BiGG, VMH, KEGG or MetaCyc, so a group may be only a fragment of its pathway.

1. 2 Phosphoglycolate transport inout via proton symport (2PGLYCt6)
   2-Phosphoglycolate [extracellular space] + H+ [extracellular space] <=> 2-Phosphoglycolate [cytosol] + H+ [cytosol]

2. 3  AMP transport inout via proton symport (3AMPt6)
   3 AMP [extracellular space] + H+ [extracellular space] => 3 AMP [cytosol] + H+ [cytosol]

3. 3  CMP transport in via proton symport (3CMPt6)
   3 CMP [extracellular space] + H+ [extracellular space] => 3 CMP [cytosol] + H+ [cytosol]

4. 3 methylbutanoic acid transport H symport (3MBAt6)
   3 methylbutanoic acid [cytosol] + H+ [cytosol] <=> 3 methylbutanoic acid [extracellular space] + H+ [extracellular space]

5. 3  UMP transport in via proton symport (3UMPt6)
   3 UMP [extracellular space] + H+ [extracellular space] => 3 UMP [cytosol] + H+ [cytosol]

6. Trans-4-Hydroxy-L-proline transport (transport mechanism unknown - evidence from biolog data) (4HPRO_LT_Et)
   Trans 4 Hydroxy L proline [extracellular space] <=> Trans 4 Hydroxy L proline [cytosol]

7. 5 Methylthio D ribose transport inout via proton symport (5MTRt2)
   5-Methylthio-D-ribose [extracellular space] + H+ [extracellular space] => 5-Methylthio-D-ribose [cytosol] + H+ [cytosol]

8. L-alanine transport via ABC system (ALAabc)
   L-Alanine [extracellular space] + ATP [cytosol] + H2O [cytosol] => ADP [cytosol] + L-Alanine [cytosol] + H+ [cytosol] + Phosphate [cytosol]
   Genes: k141_101_62 or k141_51_38 or k141_71_56 or k141_87_14

9. L-arabinose transport via proton symport (ARBt2r)
   L-Arabinose [extracellular space] + H+ [extracellular space] => L-Arabinose [cytosol] + H+ [cytosol]
   Genes: k141_135_60

10. L asparagine reversible transport via proton symport (ASNt2r)
   L-Asparagine [extracellular space] + H+ [extracellular space] => L-Asparagine [cytosol] + H+ [cytosol]
   Genes: k141_136_14

11. Arsenite transport via diffusion (extracellular to cytoplasm) (ASO3tex_1)
   Arsenite [cytosol] <=> Arsenite [extracellular space]

12. L-aspartate transport via ABC system (ASPabc), EC 3.6.3.21
   L-Aspartate [extracellular space] + ATP [cytosol] + H2O [cytosol] => ADP [cytosol] + L-Aspartate [cytosol] + H+ [cytosol] + Phosphate [cytosol]
   Genes: k141_101_62 or k141_51_38 or k141_71_54 or k141_76_98 or k141_87_14

13. L aspartate reversible transport via proton symport (ASPt2r)
   L-Aspartate [extracellular space] + H+ [extracellular space] => L-Aspartate [cytosol] + H+ [cytosol]
   Genes: k141_136_14

14. Biotin ABC transporter (BTNt)
   ATP [cytosol] + Biotin [extracellular space] + H2O [cytosol] => ADP [cytosol] + Biotin [cytosol] + H+ [cytosol] + Phosphate [cytosol]
   Genes: k141_12_1

15. Calcium efflux  via ABC system (CA2abc1), EC 3.6.3.8
   ATP [cytosol] + Calcium [cytosol] + H2O [cytosol] => ADP [cytosol] + Calcium [extracellular space] + H+ [cytosol] + Phosphate [cytosol]
   Genes: k141_76_142

16. Cytochrome c peroxidase (CCPpp)
   2 Ferrocytochrome c C42H53FeN8O6S2 [cytosol] + Hydrogen peroxide [periplasm] => 2 Ferricytochrome c C42H52FeN8O6S2 [cytosol] + 2 H2O [periplasm]
   Genes: k141_13_26

17. Cadmium transport out via ABC system (CD2abc1), EC 3.6.3.3, 3.6.3.46
   ATP [cytosol] + Cadmium [cytosol] + H2O [cytosol] => ADP [cytosol] + Cadmium [extracellular space] + H+ [cytosol] + Phosphate [cytosol]
   Genes: k141_76_112

18. Choline transport via ABC system (CHLabc)
   ATP [cytosol] + Choline [extracellular space] + H2O [cytosol] => ADP [cytosol] + Choline [cytosol] + H+ [cytosol] + Phosphate [cytosol]
   Genes: k141_111_79 or (k141_111_79 and k141_35_166)

19. Choline sulfate transport in via ABC system (CHOLSabc_1)
   ATP [cytosol] + Choline sulfate [extracellular space] + H2O [cytosol] => ADP [cytosol] + Choline sulfate [cytosol] + H+ [cytosol] + Phosphate [cytosol]
   Genes: k141_111_79

20. MNXR1163 (CHSTEROLt_1)
   ATP [cytosol] + Chsterol c [extracellular space] + H2O [cytosol] => ADP [cytosol] + Chsterol c [cytosol] + H+ [cytosol] + Phosphate [cytosol]
   Genes: k141_71_55

21. COAt
   Coenzyme A [extracellular space] <=> Coenzyme A [cytosol]

22. L-carnitine transport via ABC system (CRNabc)
   ATP [cytosol] + L-Carnitine [extracellular space] + H2O [cytosol] => ADP [cytosol] + L-Carnitine [cytosol] + H+ [cytosol] + Phosphate [cytosol]
   Genes: k141_111_79

23. Chromate transport out via proton antiport (CRO4t3)
   Chromate [cytosol] + H+ [extracellular space] => Chromate [extracellular space] + H+ [cytosol]
   Genes: k141_31_22

24. L-cysteine transport via ABC system (CYSabc), EC 3.6.3.21
   ATP [cytosol] + L-Cysteine [extracellular space] + H2O [cytosol] => ADP [cytosol] + L-Cysteine [cytosol] + H+ [cytosol] + Phosphate [cytosol]
   Genes: k141_101_62 or k141_51_38 or k141_87_14

25. Major Facilitator(MFS) TCDB:2.A.1.14.6 (Clt)
   Chloride [extracellular space] <=> Chloride [cytosol]
   Genes: k141_108_40

26. D-alanine transport via proton symport (DALAt2r)
   D-Alanine [extracellular space] + H+ [extracellular space] => D-Alanine [cytosol] + H+ [cytosol]
   Genes: k141_4_35

27. Dodecanoate transport via proton symport (DDCAt2pp)
   Dodecanoate (n-C12:0) [periplasm] + H+ [periplasm] => Dodecanoate (n-C12:0) [cytosol] + H+ [cytosol]

28. 5-Deoxy-D-ribose transport by diffusion (DRIBtex_1)
   5'-deoxyribose [cytosol] => 5'-deoxyribose [extracellular space]

29. D-serine transport via proton symport (DSERt2)
   H+ [extracellular space] + D-Serine [extracellular space] => H+ [cytosol] + D-Serine [cytosol]
   Genes: k141_4_35

30. 1-deoxy-d-xyluose transport (DXYLUDtex)
   1-deoxy-D-xylulose [extracellular space] <=> 1-deoxy-D-xylulose [periplasm]

31. Iron (II) transport via ABC system (FE2abc)
   ATP [cytosol] + Fe2+ [extracellular space] + H2O [cytosol] => ADP [cytosol] + Fe2+ [cytosol] + H+ [cytosol] + Phosphate [cytosol]
   Genes: k141_110_38 or k141_13_15 or k141_82_9 or (k141_110_38 and k141_60_57)

32. Iron (III) transport via ABC system (FE3abc), EC 3.6.3.30
   ATP [cytosol] + Iron (Fe3+) [extracellular space] + H2O [cytosol] => ADP [cytosol] + Iron (Fe3+) [cytosol] + H+ [cytosol] + Phosphate [cytosol]
   Genes: k141_110_38 or k141_110_39 or k141_113_82 or k141_12_16 or k141_60_58 or (k141_110_38 and k141_110_39) or (k141_110_39 and k141_113_82) or (k141_110_39 and k141_76_84)

33. Iron  III  dicitrate transport via ABC system (FEDCabc)
   ATP [cytosol] + 2 Citrate [extracellular space] + Iron (Fe3+) [extracellular space] + H2O [cytosol] => ADP [cytosol] + 2 Citrate [cytosol] + Iron (Fe3+) [cytosol] + H+ [cytosol] + Phosphate [cytosol]
   Genes: k141_12_81 or k141_35_108 or (k141_110_38 and k141_110_39) or (k141_110_38 and k141_60_57) or (k141_110_39 and k141_113_82) or (k141_113_82 and k141_60_57)

34. D-fructose transport in via proton symport (periplasm) (FRUt3)
   D-Fructose [periplasm] + H+ [periplasm] => D-Fructose [cytosol] + H+ [cytosol]
   Genes: k141_63_32

35. D-galactonate transport via proton symport, reversible (GALCTNt2r)
   D-Galactonate [extracellular space] + H+ [extracellular space] => D-Galactonate [cytosol] + H+ [cytosol]
   Genes: k141_32_85

36. Galactarate transport in via proton symport (GALCTRt2)
   D Galactarate [extracellular space] + H+ [extracellular space] => D Galactarate [cytosol] + H+ [cytosol]

37. Galactitol transport via PEP:Pyr PTS (GALTpts)
   Galactitol [extracellular space] + Phosphoenolpyruvate [cytosol] => Galactitol 1-phosphate [cytosol] + Pyruvate [cytosol]
   Genes: k141_60_103

38. D-galacturonate transport via proton symport, reversible (GALURt2r)
   D-Galacturonate [extracellular space] + H+ [extracellular space] => D-Galacturonate [cytosol] + H+ [cytosol]
   Genes: k141_60_106

39. D galactose transport in via proton symport (GALt2)
   D-Galactose [extracellular space] + H+ [extracellular space] => D-Galactose [cytosol] + H+ [cytosol]
   Genes: k141_101_84 or k141_101_94 or k141_135_60

40. D gluconate transport via proton symport (GLCNt2ir)
   D Gluconate [extracellular space] + H+ [extracellular space] => D Gluconate [cytosol] + H+ [cytosol]

41. D-glucuronate transport via proton symport, reversible (GLCURt2r)
   D-Glucuronate [extracellular space] + H+ [extracellular space] => D-Glucuronate [cytosol] + H+ [cytosol]
   Genes: k141_60_106

42. L-glutamine transport via ABC system (GLNabc), EC 3.6.3.21
   ATP [cytosol] + L-Glutamine [extracellular space] + H2O [cytosol] => ADP [cytosol] + L-Glutamine [cytosol] + H+ [cytosol] + Phosphate [cytosol]
   Genes: k141_101_62 or k141_16_170 or k141_35_58 or k141_51_38 or k141_76_98 or k141_87_14

43. Glucan transport via ATP transporter (GLUCAN2abc)
   ATP [cytosol] + Beta-1,3/1,4-glucan (Barley, n=6, Glc beta1->3,4 Glc) [extracellular space] + H2O [cytosol] => ADP [cytosol] + Beta-1,3/1,4-glucan (Barley, n=6, Glc beta1->3,4 Glc) [cytosol] + H+ [cytosol] + Phosphate [cytosol]

44. Glucan transport via ATP transporter (GLUCANabc)
   ATP [cytosol] + Beta-1,3/1,4-glucan (Barley, n=4, Glc beta1->3,4 Glc) [extracellular space] + H2O [cytosol] => ADP [cytosol] + Beta-1,3/1,4-glucan (Barley, n=4, Glc beta1->3,4 Glc) [cytosol] + H+ [cytosol] + Phosphate [cytosol]

45. L-glutamate transport via ABC system (GLUabc), EC 3.6.3.21
   ATP [cytosol] + L-Glutamate [extracellular space] + H2O [cytosol] => ADP [cytosol] + L-Glutamate [cytosol] + H+ [cytosol] + Phosphate [cytosol]
   Genes: k141_101_62 or k141_16_170 or k141_51_38 or k141_71_54 or k141_76_98 or k141_87_14

46. Na+/glutamate symport (GLUt4)
   L-Glutamate [extracellular space] + Sodium [extracellular space] => L-Glutamate [cytosol] + Sodium [cytosol]
   Genes: k141_112_15

47. Glycine betaine transport via ABC system (GLYBabc)
   ATP [cytosol] + Glycine betaine [extracellular space] + H2O [cytosol] => ADP [cytosol] + Glycine betaine [cytosol] + H+ [cytosol] + Phosphate [cytosol]
   Genes: k141_111_79 or (k141_111_79 and k141_111_80) or (k141_111_79 and k141_35_166) or (k141_111_79 and k141_111_80 and k141_111_81)

48. Glycerol-3-phosphate : phosphate antiporter (GLYC3Pt6)
   Glycerol 3-phosphate [extracellular space] + Phosphate [cytosol] => Glycerol 3-phosphate [cytosol] + Phosphate [extracellular space]
   Genes: k141_32_85

49. Glycine transport via ABC system (GLYabcpp)
   ATP [cytosol] + Glycine [periplasm] + H2O [cytosol] => ADP [cytosol] + Glycine [cytosol] + H+ [cytosol] + Phosphate [cytosol]
   Genes: k141_112_55 or k141_76_98

50. Glutathione transport (GTHRDt2_1)
   ATP [cytosol] + Reduced glutathione [extracellular space] + H2O [cytosol] => ADP [cytosol] + Reduced glutathione [cytosol] + H+ [cytosol] + Phosphate [cytosol]
   Genes: k141_101_62 or k141_76_98

51. H2s transport (diffusion) (H2St1)
   Hydrogen sulfide [cytosol] <=> Hydrogen sulfide [extracellular space]
   Genes: none (spontaneous)

52. Bicarbonate transport via ABC (HCO3abc)
   ATP [cytosol] + H2O [cytosol] + Bicarbonate [extracellular space] => ADP [cytosol] + H+ [cytosol] + Bicarbonate [cytosol] + Phosphate [cytosol]
   Genes: k141_35_44

53. Heme transport via ABC system (HEMEti), EC 3.6.3.41
   ATP [cytosol] + H2O [cytosol] + Protoheme [extracellular space] => ADP [cytosol] + H+ [cytosol] + Protoheme [cytosol] + Phosphate [cytosol]
   Genes: k141_60_57

54. THIA Transport (HIAt)
   3-[(3aS,4S,5R,7aS)-5-hydroxy-7a-methyl-1-oxo-octahydro-1H-indene-4-carboxylate [extracellular space] <=> 3-[(3aS,4S,5R,7aS)-5-hydroxy-7a-methyl-1-oxo-octahydro-1H-indene-4-carboxylate [cytosol]

55. L-histidine transport via ABC system (HISabc), EC 3.6.3.21
   ATP [cytosol] + H2O [cytosol] + L-Histidine [extracellular space] => ADP [cytosol] + H+ [cytosol] + L-Histidine [cytosol] + Phosphate [cytosol]
   Genes: k141_101_62 or k141_51_38 or k141_71_54 or k141_87_14

56. Hydroxymethl pyrimidine phosphate ABC transport (HMPPtr)
   4-Amino-5-hydroxymethyl-2-methylpyrimidine [extracellular space] + ATP [cytosol] + H2O [cytosol] => 4-Amino-5-hydroxymethyl-2-methylpyrimidine [cytosol] + ADP [cytosol] + H+ [cytosol] + Phosphate [cytosol]
   Genes: k141_1_7

57. Na+/succinate symporter (HMR_9610)
   Sodium [extracellular space] + Succinate [extracellular space] => Sodium [cytosol] + Succinate [cytosol]
   Genes: k141_67_4

58. Ydroxyphenylacetate transport in via proton symporter (HPACt2r)
   4-Hydroxyphenylacetate [extracellular space] + H+ [extracellular space] => 4-Hydroxyphenylacetate [cytosol] + H+ [cytosol]

59. L-isoleucine transport via ABC system (ILEabc)
   ATP [cytosol] + H2O [cytosol] + L-Isoleucine [extracellular space] => ADP [cytosol] + H+ [cytosol] + L-Isoleucine [cytosol] + Phosphate [cytosol]
   Genes: k141_101_62 or k141_51_38 or k141_71_56 or k141_87_14

60. Inositol transport in via ABC transport (INSTabc)
   ATP [cytosol] + H2O [cytosol] + Myo-Inositol [extracellular space] => ADP [cytosol] + H+ [cytosol] + Myo-Inositol [cytosol] + Phosphate [cytosol]
   Genes: k141_51_88

61. Inositol transport in via proton symport (INSTt2)
   H+ [extracellular space] + Myo-Inositol [extracellular space] => H+ [cytosol] + Myo-Inositol [cytosol]
   Genes: k141_101_94 or k141_135_60 or k141_29_1

62. Cysteate transport via ABC system (LCYSTabc)
   L-Cysteate [extracellular space] + ATP [cytosol] + H2O [cytosol] => L-Cysteate [cytosol] + ADP [cytosol] + H+ [cytosol] + Phosphate [cytosol]
   Genes: k141_62_200

63. L-leucine transport via ABC system (LEUabc)
   ATP [cytosol] + H2O [cytosol] + L-Leucine [extracellular space] => ADP [cytosol] + H+ [cytosol] + L-Leucine [cytosol] + Phosphate [cytosol]
   Genes: k141_101_62 or k141_51_38 or k141_71_56 or k141_87_14

64. Lipoate transport via proton symport (LIPOPBt)
   H+ [extracellular space] + Lipoate [extracellular space] => H+ [cytosol] + Lipoate [cytosol]
   Genes: k141_87_28

65. Laminoribiose transport via ABC-transporter (LMN2abc)
   ATP [cytosol] + H2O [cytosol] + Laminaribiose [extracellular space] => ADP [cytosol] + H+ [cytosol] + Laminaribiose [cytosol] + Phosphate [cytosol]

66. D-Malate transport (transport mechanism unknown - evidence from biolog data) (MAL_D_Et)
   D-Malate [extracellular space] <=> D-Malate [cytosol]

67. L malate reversible transport via proton symport (MALt2r)
   H+ [extracellular space] + L-Malate [extracellular space] => H+ [cytosol] + L-Malate [cytosol]
   Genes: k141_136_14

68. Namalate symporter (MALt4)
   L-Malate [extracellular space] + Sodium [extracellular space] => L-Malate [cytosol] + Sodium [cytosol]
   Genes: k141_67_4

69. Mannotetraose transport via ABC transporter (MANTTRabc)
   ATP [cytosol] + H2O [cytosol] + Mannotetraose [extracellular space] => ADP [cytosol] + H+ [cytosol] + Mannotetraose [cytosol] + Phosphate [cytosol]

70. L methionine R oxide transport via ABC system (METSRabc)
   ATP [cytosol] + H2O [cytosol] + L methionine R oxide [extracellular space] => ADP [cytosol] + H+ [cytosol] + L methionine R oxide [cytosol] + Phosphate [cytosol]
   Genes: k141_101_299 or k141_111_79

71. L methionine S oxide transport via ABC system (METSabc)
   ATP [cytosol] + H2O [cytosol] + L Methionine S oxide [extracellular space] => ADP [cytosol] + H+ [cytosol] + L Methionine S oxide [cytosol] + Phosphate [cytosol]
   Genes: k141_101_299 or k141_111_79

72. L-methionine transport via ABC system (METabc)
   ATP [cytosol] + H2O [cytosol] + L-Methionine [extracellular space] => ADP [cytosol] + H+ [cytosol] + L-Methionine [cytosol] + Phosphate [cytosol]
   Genes: k141_101_299 or k141_101_62 or k141_111_79 or k141_35_166 or k141_51_38 or k141_87_14 or k141_99_8

73. Na+/fumarate symporter (MFUMt8)
   Fumarate [extracellular space] + Sodium [extracellular space] => Fumarate [cytosol] + Sodium [cytosol]
   Genes: k141_67_4

74. Methanesulfonate transport via ABC system (MSO3abc)
   ATP [cytosol] + H2O [cytosol] + Methanesulfonate [extracellular space] => ADP [cytosol] + H+ [cytosol] + Methanesulfonate [cytosol] + Phosphate [cytosol]
   Genes: k141_62_200

75. NADH: quinone oxidoreductas, NQR-type (NADHNQR)
   4 H+ [cytosol] + Sodium [cytosol] + Nicotinamide adenine dinucleotide - reduced [cytosol] + Ubiquinone-8 [cytosol] => 3 H+ [periplasm] + Sodium [periplasm] + Nicotinamide adenine dinucleotide [cytosol] + Ubiquinol-8 [cytosol]
   Genes: k141_62_165 and k141_62_166 and k141_62_168 and k141_62_170

76. Potassium/sodium symport system (periplasm) (NAKt2pp)
   Potassium [periplasm] + Sodium [periplasm] => Potassium [cytosol] + Sodium [cytosol]
   Genes: k141_30_109

77. Potassium transport via uniport (facilitated diffusion) (Kt1)
   Potassium [extracellular space] <=> Potassium [cytosol]
   Genes: k141_4_25

78. NAKtr
   Potassium [cytosol] + Sodium [extracellular space] => Potassium [extracellular space] + Sodium [cytosol]
   Genes: k141_30_32

79. Potassium ABC transporter (Kabc), EC 3.6.3.10, 3.6.3.12
   ATP [cytosol] + H2O [cytosol] + Potassium [extracellular space] => ADP [cytosol] + H+ [cytosol] + Potassium [cytosol] + Phosphate [cytosol]
   Genes: k141_29_21 or k141_40_1 or k141_40_2 or (k141_40_1 and k141_40_2) or (k141_40_1 and k141_40_2 and k141_40_3)

80. Sodium proton antiporter (H:NA is 2) (NAt3_2)
   2 H+ [extracellular space] + Sodium [cytosol] => 2 H+ [cytosol] + Sodium [extracellular space]
   Genes: k141_37_24 or k141_60_152 or (k141_32_134 and k141_37_24)

81. Ammonia ireversible transport (periplasm) (NH4tpp_1)
   H+ [periplasm] + Ammonium [periplasm] => H+ [cytosol] + Ammonium [cytosol]
   Genes: k141_67_12

82. OXAt_1
   Oxalate [extracellular space] <=> Oxalate [cytosol]

83. PIMEtr
   Pimelate [extracellular space] => Pimelate [cytosol]

84. Phosphate transport via ABC system (PIabc), EC 3.6.3.27
   ATP [cytosol] + H2O [cytosol] + Phosphate [extracellular space] => ADP [cytosol] + H+ [cytosol] + 2 Phosphate [cytosol]
   Genes: k141_30_78 or k141_85_29 or k141_85_30 or k141_85_31 or k141_85_32 or (k141_85_30 and k141_85_32) or (k141_85_31 and k141_85_32) or (k141_85_29 and k141_85_30 and k141_85_32) or (k141_85_29 and k141_85_31 and k141_85_32) or (k141_85_30 and k141_85_31 and k141_85_32) or (k141_85_29 and k141_85_30 and k141_85_31 and k141_85_32)

85. Phosphate transport in/out via three Na+ symporter (PIt7)
   3 Sodium [extracellular space] + Phosphate [extracellular space] => 3 Sodium [cytosol] + Phosphate [cytosol]
   Genes: k141_76_129

86. Inorganic diphosphatase (sodium translocation) (PPANA)
   H2O [cytosol] + Sodium [cytosol] + Diphosphate [cytosol] => H+ [cytosol] + Sodium [extracellular space] + 2 Phosphate [cytosol]
   Genes: k141_101_294

87. Diphosphate transport in via ABC system (PPIabc)
   ATP [cytosol] + H2O [cytosol] + Diphosphate [extracellular space] => ADP [cytosol] + H+ [cytosol] + Phosphate [cytosol] + Diphosphate [cytosol]
   Genes: k141_85_29 and k141_85_30 and k141_85_32

88. Diphosphate transporter, (PPItex)
   H+ [extracellular space] + Diphosphate [extracellular space] => H+ [cytosol] + Diphosphate [cytosol]
   Genes: k141_30_78

89. L-proline transport via ABC system (PROabc)
   ATP [cytosol] + H2O [cytosol] + L-Proline [extracellular space] => ADP [cytosol] + H+ [cytosol] + Phosphate [cytosol] + L-Proline [cytosol]
   Genes: k141_101_62 or k141_115_1 or k141_51_38 or k141_87_14 or (k141_111_79 and k141_111_80) or (k141_111_79 and k141_111_80 and k141_111_81)

90. Putrescine transport via ABC system (PTRCabc), EC 3.6.3.31
   ATP [cytosol] + H2O [cytosol] + Putrescine [extracellular space] => ADP [cytosol] + H+ [cytosol] + Phosphate [cytosol] + Putrescine [cytosol]
   Genes: k141_115_1 or k141_12_16 or (k141_12_16 and k141_12_17) or (k141_12_16 and k141_12_18) or (k141_12_16 and k141_12_18 and k141_12_19) or (k141_12_16 and k141_12_17 and k141_12_18 and k141_12_19)

91. Agmatine/putrescine antiporter (periplasm) (AGMPTRCtpp)
   Agmatine [periplasm] + Putrescine [cytosol] <=> Agmatine [cytosol] + Putrescine [periplasm]

92. Raffinose transport in via proton symport (RAFFINt2)
   H+ [extracellular space] + Raffinose [extracellular space] => H+ [cytosol] + Raffinose [cytosol]

93. Riboflavin transport in via proton symport (RIBFLVt2)
   H+ [extracellular space] + Riboflavin C17H20N4O6 [extracellular space] => H+ [cytosol] + Riboflavin C17H20N4O6 [cytosol]
   Genes: k141_12_1

94. SALCt
   Salicylate [extracellular space] <=> Salicylate [cytosol]

95. L-serine transport via ABC system (periplasm) (SERabcpp)
   ATP [cytosol] + H2O [cytosol] + L-Serine [periplasm] => ADP [cytosol] + H+ [cytosol] + Phosphate [cytosol] + L-Serine [cytosol]
   Genes: k141_112_55

96. Siderophore Mediated Iron Acquisition: Staphyloferrin A transport via ABC (SMIA1abc)
   ATP [cytosol] + H2O [cytosol] + Iron bound extracellular staphyloferrin B [extracellular space] => ADP [cytosol] + Fe2+ [cytosol] + H+ [cytosol] + Phosphate [cytosol] + Staphyloferrin B [cytosol]
   Genes: k141_110_38

97. STFRNBt
   Staphyloferrin B [cytosol] => Staphyloferrin B [extracellular space]

98. Siderophore Mediated Iron Acquisition: Staphyloferrin B transport via ABC (SMIA2abc)
   ATP [cytosol] + H2O [cytosol] + Iron bound extracellular staphyloferrin A [extracellular space] => ADP [cytosol] + Fe2+ [cytosol] + H+ [cytosol] + Phosphate [cytosol] + Staphyloferrin A [cytosol]
   Genes: k141_110_38 and k141_60_57

99. Siderophore Mediated Iron Acquisition: Staphyloferrin A export (SMIA1Eabc)
   ATP [cytosol] + H2O [cytosol] + Staphyloferrin A [cytosol] => ADP [cytosol] + H+ [cytosol] + Phosphate [cytosol] + Staphyloferrin A [extracellular space]
   Genes: k141_110_38

100. Sulfate transport in via proton symport (SO4t2)
   H+ [extracellular space] + Sulfate [extracellular space] => H+ [cytosol] + Sulfate [cytosol]
   Genes: k141_10_45

101. Spermidine transport via ABC system (SPMDabc), EC 3.6.3.31
   ATP [cytosol] + H2O [cytosol] + Spermidine [extracellular space] => ADP [cytosol] + H+ [cytosol] + Phosphate [cytosol] + Spermidine [cytosol]
   Genes: k141_12_16 or k141_12_18 or (k141_12_16 and k141_12_17) or (k141_12_16 and k141_12_18) or (k141_12_16 and k141_12_18 and k141_12_19) or (k141_12_16 and k141_12_17 and k141_12_18 and k141_12_19)

102. Sulfate transport via ABC system (SULabc), EC 3.6.3.25
   ATP [cytosol] + H2O [cytosol] + Sulfate [extracellular space] => ADP [cytosol] + H+ [cytosol] + Phosphate [cytosol] + Sulfate [cytosol]
   Genes: k141_10_45 or k141_71_54

103. Sulfur diffusion (St)
   Sulfur [extracellular space] <=> Sulfur [cytosol]
   Genes: none (spontaneous)

104. D-tartrate transport (transport mechanism unknown - evidence from biolog data) (TARTR_D_Et)
   D-tartrate [extracellular space] <=> D-tartrate [cytosol]

105. Taurine transport via ABC system (TAURabc), EC 3.6.3.36
   ATP [cytosol] + H2O [cytosol] + Taurine [extracellular space] => ADP [cytosol] + H+ [cytosol] + Phosphate [cytosol] + Taurine [cytosol]
   Genes: k141_39_3 or k141_62_200

106. Thiamine transport via ABC system (THMabc)
   ATP [cytosol] + H2O [cytosol] + Thiamin [extracellular space] => ADP [cytosol] + H+ [cytosol] + Phosphate [cytosol] + Thiamin [cytosol]
   Genes: k141_1_7

107. Urate permease (URATEt_1)
   H+ [extracellular space] + Urate [extracellular space] => H+ [cytosol] + Urate [cytosol]
   Genes: k141_16_162 or k141_4_38

108. Uracil transport in via proton symport (URAt2)
   H+ [extracellular space] + Uracil [extracellular space] => H+ [cytosol] + Uracil [cytosol]
   Genes: k141_16_162 or k141_4_38

109. L-valine transport via ABC system (VALabc)
   ATP [cytosol] + H2O [cytosol] + L-Valine [extracellular space] => ADP [cytosol] + H+ [cytosol] + Phosphate [cytosol] + L-Valine [cytosol]
   Genes: k141_101_62 or k141_51_38 or k141_71_56 or k141_87_14

110. Xanthine transport in via proton symport (XANt2)
   H+ [extracellular space] + Xanthine [extracellular space] => H+ [cytosol] + Xanthine [cytosol]
   Genes: k141_16_162 or k141_4_38

111. Xylotriose ABC transport (XYL3abc)
   ATP [cytosol] + H2O [cytosol] + Xylotriose [extracellular space] => ADP [cytosol] + H+ [cytosol] + Phosphate [cytosol] + Xylotriose [cytosol]
   Genes: k141_35_44

112. Oligo-xylan ABC transport (XYLANabc)
   ATP [cytosol] + H2O [cytosol] + Xylan (4 backbone units, 1 glcur side chain) [extracellular space] => ADP [cytosol] + H+ [cytosol] + Phosphate [cytosol] + Xylan (4 backbone units, 1 glcur side chain) [cytosol]
   Genes: k141_35_44

113. Xylobiose ABC transport (XYLBabc)
   ATP [cytosol] + H2O [cytosol] + Xylobiose [extracellular space] => ADP [cytosol] + H+ [cytosol] + Phosphate [cytosol] + Xylobiose [cytosol]
   Genes: k141_35_44

114. D-xylose transport via ABC system (XYLabc)
   ATP [cytosol] + H2O [cytosol] + D-Xylose [extracellular space] => ADP [cytosol] + H+ [cytosol] + Phosphate [cytosol] + D-Xylose [cytosol]
   Genes: k141_35_44 or k141_67_30

115. D-xylose transport in via proton symport (XYLt2)
   H+ [extracellular space] + D-Xylose [extracellular space] => H+ [cytosol] + D-Xylose [cytosol]
   Genes: k141_101_94 or k141_135_60

116. Zinc transport via ABC system (ZNabc), EC 3.6.3.5
   ATP [cytosol] + H2O [cytosol] + Zinc [extracellular space] => ADP [cytosol] + H+ [cytosol] + Phosphate [cytosol] + Zinc [cytosol]
   Genes: k141_101_73 or k141_113_82 or k141_135_138 or k141_76_112 or (k141_113_82 and k141_53_51)

117. Facilitated diffusion (r0963)
   Folate [extracellular space] => Folate [cytosol]
   Genes: k141_12_1

118. Acetoin transport via ABC system (ACTNabc)
   R Acetoin [extracellular space] + ATP [cytosol] + H2O [cytosol] => R Acetoin [cytosol] + ADP [cytosol] + H+ [cytosol] + Phosphate [cytosol]
   Genes: k141_99_8 or (k141_12_1 and k141_16_170)

119. Acetoin efflux  via ABC system (ACTNabc1)
   R Acetoin [cytosol] + ATP [cytosol] + H2O [cytosol] => R Acetoin [extracellular space] + ADP [cytosol] + H+ [cytosol] + Phosphate [cytosol]
   Genes: k141_12_1 and k141_16_170

120. Cobalt (Co+2) transport via diffusion (extracellular to cytoplasm) (COBALTt5)
   Co2+ [cytosol] <=> Co2+ [extracellular space]
   Genes: k141_101_290 or k141_30_131

121. Cobalt transport via ABC system (COabc)
   ATP [cytosol] + Co2+ [extracellular space] + H2O [cytosol] => ADP [cytosol] + Co2+ [cytosol] + H+ [cytosol] + Phosphate [cytosol]
   Genes: k141_110_104 or k141_135_138 or k141_52_15 or k141_62_200 or k141_87_14

122. Copper transport via ABC system (Cuabc), EC 3.6.3.4
   ATP [cytosol] + Copper [extracellular space] + H2O [cytosol] => ADP [cytosol] + Copper [cytosol] + H+ [cytosol] + Phosphate [cytosol]
   Genes: k141_62_147

123. Copper export via ATPase (Cut1), EC 3.6.3.4
   ATP [cytosol] + Copper [cytosol] + H2O [cytosol] => ADP [cytosol] + Copper [extracellular space] + H+ [cytosol] + Phosphate [cytosol]
   Genes: k141_62_147

124. LACLt2
   L-Lactate [extracellular space] <=> L-Lactate [cytosol]
   Genes: k141_35_72

125. Malate HNa lactate antiporter (MALt10)
   2 H+ [extracellular space] + L-Lactate [cytosol] + L-Malate [extracellular space] + Sodium [cytosol] => 2 H+ [cytosol] + L-Lactate [extracellular space] + L-Malate [cytosol] + Sodium [extracellular space]
   Genes: k141_32_134

126. D-methionine transport via ABC system (METDabc)
   ATP [cytosol] + H2O [cytosol] + D-Methionine [extracellular space] => ADP [cytosol] + H+ [cytosol] + D-Methionine [cytosol] + Phosphate [cytosol]
   Genes: k141_101_299 or k141_111_79 or k141_35_166 or k141_99_8 or (k141_101_62 and k141_111_80)

127. Methionine antiporter (METte)
   H+ [extracellular space] + D-Methionine [cytosol] => H+ [cytosol] + D-Methionine [extracellular space]
   Genes: k141_12_40

128. Magnesium transport via ABC system (MG2abc), EC 3.6.3.2
   ATP [cytosol] + H2O [cytosol] + Magnesium [extracellular space] => ADP [cytosol] + H+ [cytosol] + Magnesium [cytosol] + Phosphate [cytosol]
   Genes: k141_101_290 or k141_51_127

129. Magnesium transport in/out via permease (no H+) (MGt5)
   Magnesium [cytosol] <=> Magnesium [extracellular space]
   Genes: k141_101_290 or k141_21_42 or k141_30_131 or k141_4_27

130. Manganese transport via ABC system (MNabc), EC 3.6.3.35
   ATP [cytosol] + H2O [cytosol] + Manganese [extracellular space] => ADP [cytosol] + H+ [cytosol] + Manganese [cytosol] + Phosphate [cytosol]
   Genes: k141_113_82 or k141_1_7 or (k141_113_82 and k141_53_51)

131. Mn2t
   2 H+ [extracellular space] + Manganese [cytosol] => 2 H+ [cytosol] + Manganese [extracellular space]
   Genes: k141_16_17

132. Manganese transport in via proton symport (MNt2)
   H+ [extracellular space] + Manganese [extracellular space] => H+ [cytosol] + Manganese [cytosol]
   Genes: k141_16_17

133. Molybdate transport via ABC system (MOBDabc), EC 3.6.3.29
   ATP [cytosol] + H2O [cytosol] + Molybdate [extracellular space] => ADP [cytosol] + H+ [cytosol] + Molybdate [cytosol] + Phosphate [cytosol]
   Genes: k141_82_9

134. T06232b (MOBDabc_rev), EC 3.6.3.29
   ATP [cytosol] + H2O [cytosol] + Molybdate [cytosol] => ADP [cytosol] + H+ [cytosol] + Molybdate [extracellular space] + Phosphate [cytosol]
   Genes: k141_82_9

135. Nickel transport via ABC system (NIabc), EC 3.6.3.24
   ATP [cytosol] + H2O [cytosol] + Nickel [extracellular space] => ADP [cytosol] + H+ [cytosol] + Nickel [cytosol] + Phosphate [cytosol]
   Genes: k141_76_98

136. Nickel transport in/out via permease(noH+) (NIt5)
   Nickel [cytosol] <=> Nickel [extracellular space]
   Genes: k141_30_131

137. D-ribose transport via ABC system (RIBabc), EC 3.6.3.17
   ATP [cytosol] + H2O [cytosol] + D-Ribose [extracellular space] => ADP [cytosol] + H+ [cytosol] + Phosphate [cytosol] + D-Ribose [cytosol]
   Genes: k141_101_299 or k141_67_30

138. D ribose transport out via ABC system (RIBabc1)
   ATP [cytosol] + H2O [cytosol] + D-Ribose [cytosol] => ADP [cytosol] + H+ [cytosol] + Phosphate [cytosol] + D-Ribose [extracellular space]
   Genes: k141_101_299

Genes: k141_99_8, k141_12_1, k141_16_170, k141_101_62, k141_51_38, k141_71_56, k141_87_14, k141_135_60, k141_136_14, k141_71_54, k141_76_98, k141_76_142, k141_13_26, k141_76_112, k141_111_79, k141_35_166, k141_71_55, k141_101_290, k141_30_131, k141_110_104, k141_135_138, k141_52_15, k141_62_200, k141_31_22, k141_108_40, k141_62_147, k141_4_35, k141_110_38, k141_13_15, k141_82_9, k141_60_57, k141_110_39, k141_113_82, k141_12_16, k141_60_58, k141_76_84, k141_12_81, k141_35_108, k141_63_32, k141_32_85, k141_60_103, k141_60_106, k141_101_84, k141_101_94, k141_35_58, k141_112_15, k141_111_80, k141_111_81, k141_112_55, k141_35_44, k141_1_7, k141_67_4, k141_51_88, k141_29_1, k141_29_21, k141_40_1, k141_40_2, k141_40_3, k141_4_25, k141_35_72, k141_87_28, k141_32_134, k141_101_299, k141_12_40, k141_51_127, k141_21_42, k141_4_27, k141_53_51, k141_16_17, k141_62_165, k141_62_166, k141_62_168, k141_62_170, k141_30_109, k141_30_32, k141_37_24, k141_60_152, k141_67_12, k141_30_78, k141_85_29, k141_85_30, k141_85_31, k141_85_32, k141_76_129, k141_101_294, k141_115_1, k141_12_17, k141_12_18, k141_12_19, k141_67_30, k141_10_45, k141_39_3, k141_16_162, k141_4_38, k141_101_73